Klebsiella pneumoniae MGH 78578 (ModelSEED/ProjectNotebooks): Glyoxylate and dicarboxylate metabolism
Organism: Klebsiella pneumoniae subsp. pneumoniae MGH 78578
15 reactions and 24 genes.
The model file names no subsystems; reactions are grouped by the subsystem or pathway that their identifiers have in BiGG, VMH, KEGG or MetaCyc, so a group may be only a fragment of its pathway.

1. glycolaldehyde:NAD+ oxidoreductase, EC 1.2.1.21
   NAD + H2O + Glycolaldehyde <=> NADH + 2 H+ + Glycolate  (cytosol)
   Genes: peg_1505

2. Glycolate:NAD+ oxidoreductase, EC 1.1.1.26, 1.1.1.29, 1.1.99.14
   NAD + Glycolate <=> Glyoxalate + NADH + H+  (cytosol)
   Genes: peg_1073

3. Isocitrate glyoxylate-lyase, EC 4.1.3.1
   Isocitrate <=> Succinate + Glyoxalate  (cytosol)
   Genes: peg_4414

4. Glycolate:NADP+ oxidoreductase, EC 1.1.1.26, 1.1.1.79
   NADP + Glycolate <=> Glyoxalate + H+ + NADPH  (cytosol)
   Genes: peg_1073

5. 4-Hydroxy-2-oxoglutarate glyoxylate-lyase, EC 4.1.3.16, 4.1.3.42
   4-Hydroxy-2-oxoglutarate <=> Pyruvate + Glyoxalate  (cytosol)
   Genes: peg_4655

6. meso-Tartaric acid:NAD+ oxidoreductase, EC 1.1.1.93
   meso-Tartrate + NAD <=> NADH + Oxaloglycolate + H+  (cytosol)
   Genes: peg_1032

7. tartrate dehydrogenase, EC 1.1.1.93
   Tartrate + NAD <=> NADH + Oxaloglycolate + H+  (cytosol)
   Genes: peg_1032

8. 2-Phosphoglycolate phosphohydrolase, EC 3.1.3.18
   2-Phosphoglycolate + H2O => Phosphate + H+ + Glycolate  (cytosol)
   Genes: peg_3798

9. Hydroxypyruvate ketol-isomerase, EC 5.3.1.22
   Hydroxypyruvate <=> Tartronate semialdehyde  (cytosol)
   Genes: peg_1612

10. (R)-Glycerate:NADP+ oxidoreductase, EC 1.1.1.60
   NADP + Glycerate <=> Tartronate semialdehyde + H+ + NADPH  (cytosol)
   Genes: peg_3581 or peg_1615

11. (R)-Glycerate:NAD+ oxidoreductase, EC 1.1.1.60
   Glycerate + NAD <=> Tartronate semialdehyde + NADH + H+  (cytosol)
   Genes: peg_3581 or peg_1615

12. hydrogen-peroxide:hydrogen-peroxide oxidoreductase, EC 1.11.1.21, 1.11.1.6
   2 H2O2 => O2 + 2 H2O  (cytosol)
   Genes: peg_1255 or peg_1831

13. 10-Formyltetrahydrofolate amidohydrolase, EC 3.5.1.10
   10-Formyltetrahydrofolate + H2O => Tetrahydrofolate + H+ + Formate  (cytosol)
   Genes: peg_2223

14. Formate:NAD+ oxidoreductase, EC 1.17.1.9, 1.2.1.2
   NAD + Formate => NADH + CO2  (cytosol)
   Genes: peg_4227 or peg_4232 or peg_1877 or peg_1876 or peg_1875 or peg_4230 or peg_1837 or peg_4228 or peg_4229 or peg_1878

15. (R,R)-Tartrate hydro-lyase, EC 4.2.1.32
   Tartrate => Oxaloacetate + H2O  (cytosol)
   Genes: peg_3683 and peg_3684